# Methane metabolism - Pseudomonas sp. CCOS 191
KEGG pathway psec00680
Organism: Pseudomonas sp. CCOS 191 (Prokaryotes > Bacteria > other Gammaproteobacteria > Pseudomonas)
Projected from a reference pathway through KEGG orthologs, so not all of it need apply to this organism.
Class: Metabolism > Energy metabolism

Serine biosynthesis, glycerate-3P => serine (module M00020, complete in this genome)
(1) 3-Phospho-D-glycerate => 3-Phosphonooxypyruvate. 3-Phospho-D-glycerate + NAD+ <=> 3-Phosphonooxypyruvate + NADH + H+ (R01513, EC 1.1.1.95). Catalysed by D-3-phosphoglycerate dehydrogenase / 2-oxoglutarate reductase: serA (CCOS191_0263).
(2) 3-Phosphonooxypyruvate => O-Phospho-L-serine. O-Phospho-L-serine + 2-Oxoglutarate <=> 3-Phosphonooxypyruvate + L-Glutamate (R04173, EC 2.6.1.52). Catalysed by phosphoserine aminotransferase: serC (CCOS191_3882).
(3) O-Phospho-L-serine => L-Serine. O-Phospho-L-serine + H2O <=> L-Serine + Orthophosphate (R00582, EC 3.1.3.3). Catalysed by phosphoserine phosphatase: CCOS191_0577.

Formaldehyde assimilation, serine pathway (module M00346, partly present)
(1) Glycine => L-Serine. 5,10-Methylenetetrahydrofolate + Glycine + H2O <=> Tetrahydrofolate + L-Serine (R00945, EC 2.1.2.1). Catalysed by glycine hydroxymethyltransferase: glyA1 (CCOS191_5005), glyA2 (CCOS191_4643).
(2) L-Serine => Hydroxypyruvate. Reaction R00588. No gene is listed for this step.
(3) Hydroxypyruvate => D-Glycerate. D-Glycerate + NAD+ <=> Hydroxypyruvate + NADH + H+ (R01388, EC 1.1.1.29). Catalysed by glycerate dehydrogenase: hprA (CCOS191_4539).
(4) D-Glycerate => 2-Phospho-D-glycerate. D-Glycerate + ATP <=> 2-Phospho-D-glycerate + ADP (R08572, EC 2.7.1.165). Catalysed by glycerate 2-kinase: ttuD (CCOS191_3721).
(5) 2-Phospho-D-glycerate <=> Phosphoenolpyruvate. 2-Phospho-D-glycerate <=> Phosphoenolpyruvate + H2O (R00658, EC 4.2.1.11). Catalysed by enolase 1/2/3: eno (CCOS191_1136).
(6) Phosphoenolpyruvate => Oxaloacetate. Orthophosphate + Oxaloacetate <=> H2O + Phosphoenolpyruvate + CO2 (R00345, EC 4.1.1.31). Catalysed by phosphoenolpyruvate carboxylase: ppc (CCOS191_1151).
(7) Oxaloacetate => (S)-Malate. Reaction R00342. No gene is listed for this step.
(8) (S)-Malate => L-Malyl-CoA. Reaction R01256. No gene is listed for this step.
(9) L-Malyl-CoA => Glyoxylate. Reaction R00473. No gene is listed for this step.
(10) Glyoxylate => Glycine. Reaction R00588. No gene is listed for this step.

Formaldehyde assimilation, xylulose monophosphate pathway (module M00344, partly present)
(1) Formaldehyde => Glycerone. Reaction R01440. No gene is listed for this step.
(2) Glycerone => Glycerone phosphate. Reaction R01011. No gene is listed for this step.
(3) Glycerone phosphate <=> D-Fructose 1,6-bisphosphate. D-Fructose 1,6-bisphosphate <=> Glycerone phosphate + D-Glyceraldehyde 3-phosphate (R01068, EC 4.1.2.13). Catalysed by fructose-bisphosphate aldolase, class II: fba (CCOS191_0529).
(4) D-Fructose 1,6-bisphosphate => D-Fructose 6-phosphate. D-Fructose 1,6-bisphosphate + H2O <=> D-Fructose 6-phosphate + Orthophosphate (R00762, EC 3.1.3.11). Catalysed by fructose-1,6-bisphosphatase I: fbp (CCOS191_0445).

Further reactions
- Acetyl phosphate <=> Acetyl-CoA. Acetyl-CoA + Orthophosphate <=> CoA + Acetyl phosphate (R00230, EC 2.3.1.8). Catalysed by phosphate acetyltransferase: pta (CCOS191_0872).
- Acetate <=> Acetyl-CoA. ATP + Acetate + CoA <=> AMP + Diphosphate + Acetyl-CoA (R00235, EC 6.2.1.1). Catalysed by acetyl-CoA synthetase: acsA1b (CCOS191_1428), acsA2 (CCOS191_0704), CCOS191_1698.
- L-Serine => 5,10-Methylenetetrahydromethanopterin. L-Serine + 5,6,7,8-Tetrahydromethanopterin <=> 5,10-Methylenetetrahydromethanopterin + Glycine + H2O (R09099, EC 2.1.2.1). Catalysed by glycine hydroxymethyltransferase: glyA1, glyA2.
- 2-Phospho-D-glycerate <=> 3-Phospho-D-glycerate (R01518, EC 5.4.2.12). Catalysed by 2,3-bisphosphoglycerate-independent phosphoglycerate mutase: gpmI (CCOS191_0430).
- Formate => CO2. Formate + NAD+ <=> H+ + CO2 + NADH (R00519, EC 1.17.1.9). Catalysed by formate dehydrogenase major subunit: CCOS191_3484, fdoG1 (CCOS191_4834), fdoG2 (CCOS191_4835); formate dehydrogenase iron-sulfur subunit: CCOS191_3485, fdoH (CCOS191_4833); formate dehydrogenase subunit delta: CCOS191_3483; formate dehydrogenase subunit gamma: CCOS191_3486, fdoI (CCOS191_4832).
- Pyruvate => Phosphoenolpyruvate. ATP + Pyruvate + H2O <=> AMP + Phosphoenolpyruvate + Orthophosphate (R00199, EC 2.7.9.2). Catalysed by pyruvate, water dikinase: ppsA (CCOS191_1591).
- Methylamine => Formaldehyde. Methylamine + H2O + 2 Amicyanin <=> Formaldehyde + Ammonia + 2 Reduced amicyanin + 2 H+ (R00606, EC 1.4.9.1). Catalysed by quinohemoprotein amine dehydrogenase: CCOS191_2324.
- Formaldehyde => Formate. Formaldehyde + NAD+ + H2O <=> Formate + NADH + H+ (R00604, EC 1.2.1.46). Catalysed by glutathione-independent formaldehyde dehydrogenase: fdhA (CCOS191_4999).
- S-(Hydroxymethyl)glutathione => S-Formylglutathione. S-(Hydroxymethyl)glutathione + NAD+ <=> S-Formylglutathione + NADH + H+ (R06983, EC 1.1.1.284). Catalysed by S-(hydroxymethyl)glutathione dehydrogenase / alcohol dehydrogenase: frmA (CCOS191_1140).
- S-Formylglutathione => Formate. S-Formylglutathione + H2O <=> Formate + Glutathione (R00527, EC 3.1.2.12). Catalysed by S-formylglutathione hydrolase: yeiG (CCOS191_1141).

Modules complete in this genome
- Serine biosynthesis, glycerate-3P => serine (M00020)
